Penicillin and cephalosporin biosynthesis in Bacillus amyloliquefaciens subsp. plantarum YAU B9601-Y2
Subsystem of Path2Models BMID000000142655, a genome-scale metabolic model of Bacillus amyloliquefaciens subsp. plantarum YAU B9601-Y2. It holds 2 reactions and 2 genes.
The model assigns no subsystems; reactions are grouped by the KEGG pathway of their KEGG reaction, so a group may be only a fragment of its pathway. Arrows are two-way because the pipeline did not curate directions.

1. Penicillin hydrolase (MNXR60099_i), EC 3.5.2.6
   H2O + penicillin <-> penicilloic acid  (intracellular)
   Genes: BANAU_1140
   KEGG R06363

2. Cephalosporin-C acetylhdrolase (MNXR6503_i), EC 3.1.1.41
   H(+) + deacetylcephalosporin C(1-) + acetate <-> cephalosporin C(1-) + H2O  (intracellular)
   Genes: BANAU_0284
   KEGG R03062

Genes: BANAU_1140, BANAU_0284